Organism: Bos taurus
Category: Metabolic

Description:
A triglyceride (TG, triacylglycerol, TAG, or triacylglyceride) is an ester derived from glycerol and three fatty acids. Triglycerides are the main constituents of body fat in humans and other animals, as well as vegetable fat. They are also present in the blood to enable the bidirectional transference of adipose fat and blood glucose from the liver, and are a major component of human skin oils (Wikipedia). De novo biosynthesis of triglycerides is also known as the phosphatidic acid pathway, and it is mainly associated with the liver and adipose tissue. All membrane-localized enzymes are coloured dark green in the image. First, dihydroxyacetone phosphate (or glycerone phosphate) from glycolysis is used by the cytosolic enzyme glycerol-3-phosphate dehydrogenase [NAD(+)] to synthesize sn-glycerol 3-phosphate. Second, the mitochondrial outer membrane enzyme glycerol-3-phosphate acyltransferase esterifies an acyl-group to the sn-1 position of sn-glycerol 3-phosphate to form 1-acyl-sn-glycerol 3-phosphate (lysophosphatidic acid or LPA). The next three steps are localized to the endoplasmic reticulum membrane. The enzyme 1-acyl-sn-glycerol-3-phosphate acyltransferase converts LPA into phosphatidic acid (1,2-diacyl-sn-glycerol 3-phosphate) by esterifying an acyl-group to the sn-2 position of the glycerol backbone. Next, magnesium-dependent phosphatidate phosphatase catalyzes the conversion of phosphatidic acid into diacylglycerol. Last, the enzyme diacylglycerol O-acyltransferase synthesizes triacylglycerol from diacylglycerol and a fatty acyl-CoA.

Reactions:
1. NADH + Dihydroxyacetone phosphate + Hydrogen Ion => NAD + Glycerol 3-phosphate; catalyst: Glycerol-3-phosphate dehydrogenase [NAD(+)], cytoplasmic (GPD1)
2. Pentadecanoyl-CoA + Glycerol 3-phosphate => Coenzyme A + LPA(15:0/0:0); catalyst: Dihydroxyacetone phosphate acyltransferase (GNPAT)
3. Transport: LPA(15:0/0:0) [Mitochondrial Outer Membrane] => LPA(15:0/0:0) [Endoplasmic Reticulum Membrane]
4. LPA(15:0/0:0) + Stearidonoyl-CoA => Coenzyme A + PA(15:0/18:4(6Z,9Z,12Z,15Z)); catalyst: 1-acyl-sn-glycerol-3-phosphate acyltransferase alpha (AGPAT1)
5. Water + PA(15:0/18:4(6Z,9Z,12Z,15Z)) => DG(15:0/18:4(6Z,9Z,12Z,15Z)/0:0) + Phosphate; catalyst: Lipin 1 (LPIN1)
6. DG(15:0/18:4(6Z,9Z,12Z,15Z)/0:0) + Eicosatetraenoyl-CoA => TG(15:0/18:4(6Z,9Z,12Z,15Z)/20:4(8Z,11Z,14Z,17Z)) + Coenzyme A; catalyst: Diacylglycerol O-acyltransferase 1 (DGAT1)

Linked pathways:
Glycolysis via Dihydroxyacetone phosphate

Proteins:
Glycerol-3-phosphate dehydrogenase [NAD(+)], cytoplasmic (GPD1, Q5EA88); Dihydroxyacetone phosphate acyltransferase (GNPAT, A4IF87); Lipin 1 (LPIN1, E1BPE8); Diacylglycerol O-acyltransferase 1 (DGAT1, Q8MK44); 1-acyl-sn-glycerol-3-phosphate acyltransferase alpha (AGPAT1, Q95JH2)

Metabolites:
Coenzyme A; DG(15:0/18:4(6Z,9Z,12Z,15Z)/0:0); Dihydroxyacetone phosphate; Eicosatetraenoyl-CoA; Glycerol 3-phosphate; Hydrogen Ion; LPA(15:0/0:0); NAD; NADH; PA(15:0/18:4(6Z,9Z,12Z,15Z)); Pentadecanoyl-CoA; Phosphate; Stearidonoyl-CoA; TG(15:0/18:4(6Z,9Z,12Z,15Z)/20:4(8Z,11Z,14Z,17Z)); Water

Pathway: De Novo Triacylglycerol Biosynthesis TG(15:0/18:4(6Z,9Z,12Z,15Z)/20:4(8Z,11Z,14Z,17Z)) (SMP0073707, PW074723)